Cardiolipin Biosynthesis CL(13:0/i-14:0/18:2(9Z,11Z)/i-24:0) (SMP0271882)

Organism: Mus musculus
Category: Metabolite Pathway / Metabolic

Summary:
Cardiolipin (CL) is an important component of the inner mitochondrial membrane where it constitutes about 20% of the total lipid composition. It is essential for the optimal function of numerous enzymes that are involved in mitochondrial energy metabolism (Wikipedia). Cardiolipin biosynthesis occurs mainly in the mitochondria, but there also exists an alternative synthesis route for CDP-diacylglycerol that takes place in the endoplasmic reticulum. This second route may supplement this pathway. All membrane-localized enzymes are coloured dark green in the image. First, dihydroxyacetone phosphate (or glycerone phosphate) from glycolysis is used by the cytosolic enzyme glycerol-3-phosphate dehydrogenase [NAD(+)] to synthesize sn-glycerol 3-phosphate. Second, the mitochondrial outer membrane enzyme glycerol-3-phosphate acyltransferase esterifies an acyl-group to the sn-1 position of sn-glycerol 3-phosphate to form 1-acyl-sn-glycerol 3-phosphate (lysophosphatidic acid or LPA). Third, the enzyme 1-acyl-sn-glycerol-3-phosphate acyltransferase converts LPA into phosphatidic acid (PA or 1,2-diacyl-sn-glycerol 3-phosphate) by esterifying an acyl-group to the sn-2 position of the glycerol backbone. PA is then transferred to the inner mitochondrial membrane to continue cardiolipin synthesis. Fourth, magnesium-dependent phosphatidate cytidylyltransferase catalyzes the conversion of PA into CDP-diacylglycerol. Fifth, CDP-diacylglycerol--glycerol-3-phosphate 3-phosphatidyltransferase synthesizes phosphatidylglycerophosphate (PGP). Sixth, phosphatidylglycerophosphatase and protein-tyrosine phosphatase dephosphorylates PGP to form phosphatidylglycerol (PG). Last, cardiolipin synthase catalyzes the synthesis of cardiolipin by transferring a phosphatidyl group from a second CDP-diacylglycerol to PG. It requires a divalent metal cation cofactor.

References:
PMID 3027100, PMID 3755721, PMID 3015943, PMID 1721057, PMID 16682971, PMID 16141072